Path2Models BMID000000140959: Ethylbenzene degradation
Organism: Francisella philomiragia subsp. philomiragia (strain ATCC 25017)
1 reaction and 1 gene.
The model assigns no subsystems; reactions are grouped by the KEGG pathway of their KEGG reaction, so a group may be only a fragment of its pathway. Arrows are two-way because the pipeline did not curate directions.

reaction | equation | compartment | EC | gene rule | PMID
R05506 | CoA + 3-oxo-3-phenylpropionyl-CoA ⇌ acetyl-CoA(4-) + benzoyl-CoA | intracellular | 2.3.1.-, 2.3.1.16 | Fphi_1236 | -